One subsystem of AGORA2 Escherichia coli KTE206, a genome-scale metabolic model of Escherichia coli KTE206, version 2.01: 26 reactions and 46 genes.

1. aconitase (half-reaction A, Citrate hydro-lyase), EC 4.2.1.3
   Citrate <-> cis-Aconitate + H2O  (cytosol)
   Genes: A15M_RS21420 or (A15M_RS15425 and A15M_RS15425)

2. aconitase (half-reaction B, Isocitrate hydro-lyase), EC 4.2.1.3
   cis-Aconitate + H2O <-> Isocitrate  (cytosol)
   Genes: A15M_RS21420 or (A15M_RS15425 and A15M_RS15425)

3. isocitrate dehydrogenase NAD irreversible
   Isocitrate + NAD+ -> 2-Oxoglutarate + CO2 + NADH  (cytosol)

4. 2-oxoglutarate dehydrogenase, EC 1.2.4.2
   2-Oxoglutarate + H+ + Thiamine diphosphate -> 3-Carboxy-1-hydroxypropyl-ThPP + CO2  (cytosol)
   Genes: 1181752.3.1029_11.peg or 1181752.3.1030_12.peg or 1181752.3.336_13.peg or 1181752.3.4525_11.peg or 1181752.3.4526_12.peg or 1181752.3.4527_13.peg

5. 3-Carboxy-1-hydroxypropyl-ThPP:lipoamide, EC 1.2.4.2
   3-Carboxy-1-hydroxypropyl-ThPP + lipoamide <-> S-Succinyldihydrolipoamide + Thiamine diphosphate  (cytosol)
   Genes: 1181752.3.1029_11.peg or 1181752.3.1030_12.peg or 1181752.3.336_13.peg or 1181752.3.4525_11.peg or 1181752.3.4526_12.peg or 1181752.3.4527_13.peg

6. Isocitrate Dehydrogenase (NADP), EC 1.1.1.42
   Isocitrate + NADP+ -> 2-Oxoglutarate + CO2 + NADPH  (cytosol)
   Genes: 1181752.3.1423_7.peg or 1181752.3.1484_7.peg

7. Isocitrate lyase, EC 4.1.3.1
   Isocitrate -> glyoxylate + Succinate  (cytosol)
   Genes: 1181752.3.4473_41.peg

8. succinate dehydrogenase
   FAD + Succinate -> FADH2 + Fumarate  (cytosol)

9. fumarate reductase, EC 1.3.99.1
   Fumarate + Menaquinol 8 -> Menaquinone 8 + Succinate  (cytosol)
   Genes: 1181752.3.4648_26.peg or 1181752.3.4649_24.peg

10. Malate dehydrogenase (menaquinone 8 as acceptor), EC 1.1.5.4
   L-malate + Menaquinone 8 -> Menaquinol 8 + Oxaloacetate  (cytosol)
   Genes: 1181752.3.2593_40.peg

11. Malate Dehydrogenase, EC 1.1.1.299, 1.1.1.37
   L-malate + NAD+ <-> H+ + NADH + Oxaloacetate  (cytosol)
   Genes: 1181752.3.1101_38.peg or 1181752.3.3419_38.peg or 1181752.3.3649_38.peg or 1181752.3.4531_38.peg

12. ITP oxaloacetate carboxy lyase adding ITP phosphoenolpyruvate forming, irreversible
   ITP(3-) + Oxaloacetate -> CO2 + IDP(3-) + Phosphoenolpyruvate  (cytosol)
   Genes: A15M_RS04020

13. Oxaloacetate synthase, reversible, EC 2.3.3.1, 2.3.3.3, 4.1.3.7
   Citrate + CoA + H+ <-> Acetyl-CoA + H2O + Oxaloacetate  (cytosol)
   Genes: 1181752.3.1022.peg

14. phosphoenolpyruvate carboxykinase, EC 4.1.1.49
   ATP + Oxaloacetate -> ADP + CO2 + Phosphoenolpyruvate  (cytosol)
   Genes: A15M_RS05200

15. succinate dehydrogenase (irreversible) (menaquinone8)
   Menaquinone 8 + Succinate -> Fumarate + Menaquinol 8  (cytosol)
   Genes: 1181752.3.1025_29.peg or 1181752.3.1026_33.peg

16. fumarate reductase, EC 1.3.99.1
   2-Demethylmenaquinol 8 + Fumarate -> 2-Demethylmenaquinone 8 + Succinate  (cytosol)
   Genes: 1181752.3.4648_26.peg or 1181752.3.4649_24.peg

17. succinate dehydrogenase (irreversible), EC 1.3.5.2
   Ubiquinone-8 + Succinate -> Fumarate + Ubiquinol-8  (cytosol)
   Genes: 1181752.3.1025_29.peg or 1181752.3.1026_33.peg

18. fumarate reductase, EC 1.3.99.1
   Fumarate + Ubiquinol-8 -> Ubiquinone-8 + Succinate  (cytosol)

19. succinyl-CoA synthetase (ADP-forming), EC 6.2.1.5
   ATP + CoA + Succinate <-> ADP + phosphate + Succinyl-CoA  (cytosol)
   Genes: 1181752.3.1031_21.peg or 1181752.3.1032_20.peg or 1181752.3.4528_21.peg or 1181752.3.4529_20.peg

20. succinyl-CoA:enzyme N6-(dihydrolipoyl)lysine S-succinyltransferase, irreversible
   dihydrolipoamide + Succinyl-CoA -> S-Succinyldihydrolipoamide + CoA  (cytosol)
   Genes: 1181752.3.1029_11.peg or 1181752.3.1030_12.peg or 1181752.3.336_13.peg or 1181752.3.4525_11.peg or 1181752.3.4526_12.peg or 1181752.3.4527_13.peg

21. Fumarase, EC 4.2.1.2
   Fumarate + H2O <-> L-malate  (cytosol)
   Genes: 1181752.3.1880_36.peg or 1181752.3.1881_34.peg or 1181752.3.4615_34.peg or 1181752.3.4634_36.peg

22. (S)-Malate:FAD oxidoreductase, irreversible
   FAD + L-malate -> FADH2 + Oxaloacetate  (cytosol)
   Genes: WP_000758049.1 or A15M_RS10960

23. Malate dehydrogenase (ubiquinone 8 as acceptor), EC 1.1.5.4
   L-malate + Ubiquinone-8 -> Oxaloacetate + Ubiquinol-8  (cytosol)
   Genes: 1181752.3.2593_40.peg

24. malic enzyme (NAD), EC 1.1.1.38
   L-malate + NAD+ -> CO2 + NADH + Pyruvate  (cytosol)
   Genes: A15M_RS14720 or WP_000433462.1

25. Citrate Lyase, EC 4.1.3.6
   Citrate -> Acetate + Oxaloacetate  (cytosol)
   Genes: A15M_RS18665 or A15M_RS18670 or A15M_RS18660

26. succinate dehyrdogenase, EC 1.3.99.1
   FADH2 + Ubiquinone-8 <-> FAD + Ubiquinol-8  (cytosol)
   Genes: ((A15M_RS01205 or A15M_RS18215) and (A15M_RS01200 or A15M_RS18220 or WP_000775540.1 or A15M_RS00955)) or A15M_RS18230 or A15M_RS18225

Genes: 1181752.3.1029_11.peg, 1181752.3.1030_12.peg, 1181752.3.336_13.peg, 1181752.3.4525_11.peg, 1181752.3.4526_12.peg, 1181752.3.4527_13.peg, A15M_RS21420, A15M_RS15425, A15M_RS18665, A15M_RS18670, A15M_RS18660, 1181752.3.4648_26.peg, 1181752.3.4649_24.peg, 1181752.3.1880_36.peg, 1181752.3.1881_34.peg, 1181752.3.4615_34.peg, 1181752.3.4634_36.peg, 1181752.3.1423_7.peg, 1181752.3.1484_7.peg, 1181752.3.4473_41.peg, WP_000758049.1, A15M_RS10960, 1181752.3.1101_38.peg, 1181752.3.3419_38.peg, 1181752.3.3649_38.peg, 1181752.3.4531_38.peg, 1181752.3.2593_40.peg, A15M_RS14720, WP_000433462.1, A15M_RS04020, 1181752.3.1022.peg, A15M_RS05200, A15M_RS01205, A15M_RS18215, A15M_RS01200, A15M_RS18220, WP_000775540.1, A15M_RS00955, A15M_RS18230, A15M_RS18225, 1181752.3.1025_29.peg, 1181752.3.1026_33.peg, 1181752.3.1031_21.peg, 1181752.3.1032_20.peg, 1181752.3.4528_21.peg, 1181752.3.4529_20.peg

Subsystem: Citric acid cycle